Toluene degradation in Vibrio cholerae serotype O1 (strain ATCC 39541 / Ogawa 395 / O395)
Subsystem of Path2Models BMID000000142214, a genome-scale metabolic model of Vibrio cholerae serotype O1 (strain ATCC 39541 / Ogawa 395 / O395). It holds 1 reaction and 1 gene.
The model assigns no subsystems; reactions are grouped by the KEGG pathway of their KEGG reaction, so a group may be only a fragment of its pathway. Arrows are two-way because the pipeline did not curate directions.

reaction | equation | compartment | EC | gene rule | PMID
Toluene,NADPH:oxogen oxidoreductase (3-hydroxylating) | H2O + 3-phenylphenol + NADP(+) <=> H(+) + dioxygen + NADPH + toluene | intracellular | 1.14.13.- | VC395_1954 | -